Model Exported from COBRA Toolbox (hongzhonglu/yeast_GEM_multi_omics_analysis): Glycerolipid metabolism (part 2 of 2)
Organism: Saccharomyces cerevisiae S288C
276 reactions and 21 genes.

- diglyceride (1-18:1, 2-18:1) + phosphatidylethanolamine (1-18:1, 2-16:1) <-> triglyceride (1-18:1, 2-18:1, 3-16:1) + 1-acylglycerophosphoethanolamine (18:1) in the cytoplasm. PE (1-18:1, 2-16:1) diacylglycerol (1-18:1, 2-18:1) acyltransferase, ER membrane, encoded by LRO1.
- diglyceride (1-18:1, 2-18:1) + phosphatidylcholine (1-16:0, 2-16:1) <-> triglyceride (1-18:1, 2-18:1, 3-16:1) + 1-acylglycerophosphocholine (16:0) in the cytoplasm. PC (1-16:0, 2-16:1) diacylglycerol (1-18:1, 2-18:1) acyltransferase, ER membrane, encoded by LRO1.
- diglyceride (1-18:1, 2-18:1) + phosphatidylcholine (1-16:1, 2-16:1) <-> triglyceride (1-18:1, 2-18:1, 3-16:1) + 1-acylglycerophosphocholine (16:1) in the cytoplasm. PC (1-16:1, 2-16:1) diacylglycerol (1-18:1, 2-18:1) acyltransferase, ER membrane, encoded by LRO1.
- diglyceride (1-18:1, 2-18:1) + phosphatidylcholine (1-18:1, 2-16:1) <-> triglyceride (1-18:1, 2-18:1, 3-16:1) + 1-acylglycerophosphocholine (18:1) in the cytoplasm. PC (1-18:1, 2-16:1) diacylglycerol (1-18:1, 2-18:1) acyltransferase, ER membrane, encoded by LRO1.
- diglyceride (1-18:1, 2-18:1) + phosphatidylcholine (1-18:1, 2-18:1) <-> triglyceride (1-18:1, 2-18:1, 3-18:1) + 1-acylglycerophosphocholine (18:1) in the cytoplasm. PC (1-18:1, 2-18:1) diacylglycerol (1-18:1, 2-18:1) acyltransferase, ER membrane, encoded by LRO1.
- diglyceride (1-18:1, 2-18:1) + phosphatidylethanolamine (1-16:0, 2-18:1) <-> triglyceride (1-18:1, 2-18:1, 3-18:1) + 1-acylglycerophosphoethanolamine (16:0) in the cytoplasm. PE (1-16:0, 2-18:1) diacylglycerol (1-18:1, 2-18:1) acyltransferase, ER membrane, encoded by LRO1.
- diglyceride (1-18:1, 2-18:1) + phosphatidylethanolamine (1-16:1, 2-18:1) <-> triglyceride (1-18:1, 2-18:1, 3-18:1) + 1-acylglycerophosphoethanolamine (16:1) in the cytoplasm. PE (1-16:1, 2-18:1) diacylglycerol (1-18:1, 2-18:1) acyltransferase, ER membrane, encoded by LRO1.
- diglyceride (1-18:1, 2-18:1) + phosphatidylethanolamine (1-18:0, 2-18:1) <-> triglyceride (1-18:1, 2-18:1, 3-18:1) + 1-acylglycerophosphoethanolamine (18:0) in the cytoplasm. PE (1-18:0, 2-18:1) diacylglycerol (1-18:1, 2-18:1) acyltransferase, ER membrane, encoded by LRO1.
- diglyceride (1-18:1, 2-18:1) + phosphatidylethanolamine (1-18:1, 2-18:1) <-> triglyceride (1-18:1, 2-18:1, 3-18:1) + 1-acylglycerophosphoethanolamine (18:1) in the cytoplasm. PE (1-18:1, 2-18:1) diacylglycerol (1-18:1, 2-18:1) acyltransferase, ER membrane, encoded by LRO1.
- diglyceride (1-18:1, 2-18:1) + phosphatidylcholine (1-16:0, 2-18:1) <-> triglyceride (1-18:1, 2-18:1, 3-18:1) + 1-acylglycerophosphocholine (16:0) in the cytoplasm. PC (1-16:0, 2-18:1) diacylglycerol (1-18:1, 2-18:1) acyltransferase, ER membrane, encoded by LRO1.
- diglyceride (1-18:1, 2-18:1) + phosphatidylcholine (1-16:1, 2-18:1) <-> triglyceride (1-18:1, 2-18:1, 3-18:1) + 1-acylglycerophosphocholine (16:1) in the cytoplasm. PC (1-16:1, 2-18:1) diacylglycerol (1-18:1, 2-18:1) acyltransferase, ER membrane, encoded by LRO1.
- diglyceride (1-18:1, 2-18:1) + phosphatidylcholine (1-18:0, 2-18:1) <-> triglyceride (1-18:1, 2-18:1, 3-18:1) + 1-acylglycerophosphocholine (18:0) in the cytoplasm. PC (1-18:0, 2-18:1) diacylglycerol (1-18:1, 2-18:1) acyltransferase, ER membrane, encoded by LRO1.
- stearoyl-CoA + diglyceride (1-16:0, 2-16:1) -> CoA + triglyceride (1-16:0, 2-16:1, 3-18:0) in the cytoplasm. diacylglycerol acyltransferase (1-16:0, 2-16:1, 3-18:0), ER membrane, encoded by ARE1 or ARE2 or DGA1.
- oleoyl-CoA + diglyceride (1-16:0, 2-16:1) -> CoA + triglyceride (1-16:0, 2-16:1, 3-18:1) in the cytoplasm. diacylglycerol acyltransferase (1-16:0, 2-16:1, 3-18:1), ER membrane, encoded by ARE1 or ARE2 or DGA1.
- oleoyl-CoA + 1-acyl-sn-glycerol 3-phosphate (16:0) -> CoA + phosphatidate (1-16:0, 2-18:1) in the cytoplasm. 1-acyl-sn-glycerol-3-phosphate acyltransferase (1-16:0, 2-18:1), ER membrane, encoded by SLC1 or ALE1.
- H2O + phosphatidate (1-16:0, 2-18:1) -> 2 H+ + phosphate + diglyceride (1-16:0, 2-18:1) in the cytoplasm. PA phosphatase (1-16:0, 2-18:1), ER membrane, encoded by PAH1. model.S(1281,1037) curated (PR #222)
- palmitoyl-CoA + diglyceride (1-16:0, 2-18:1) -> CoA + triglyceride (1-16:0, 2-18:1, 3-16:0) in the cytoplasm. diacylglycerol acyltransferase (1-16:0, 2-18:1, 3-16:0), ER membrane, encoded by ARE1 or ARE2 or DGA1.
- palmitoleoyl-CoA(4-) + diglyceride (1-16:0, 2-18:1) -> CoA + triglyceride (1-16:0, 2-18:1, 3-16:1) in the cytoplasm. diacylglycerol acyltransferase (1-16:0, 2-18:1, 3-16:1), ER membrane, encoded by ARE1 or ARE2 or DGA1.
- stearoyl-CoA + diglyceride (1-16:0, 2-18:1) -> CoA + triglyceride (1-16:0, 2-18:1, 3-18:0) in the cytoplasm. diacylglycerol acyltransferase (1-16:0, 2-18:1, 3-18:0), ER membrane, encoded by ARE1 or ARE2 or DGA1.
- oleoyl-CoA + diglyceride (1-16:0, 2-18:1) -> CoA + triglyceride (1-16:0, 2-18:1, 3-18:1) in the cytoplasm. diacylglycerol acyltransferase (1-16:0, 2-18:1, 3-18:1), ER membrane, encoded by ARE1 or ARE2 or DGA1.
- 2 H+ + palmitoleoyl-CoA(4-) + glycerol 3-phosphate -> CoA + 1-acyl-sn-glycerol 3-phosphate (16:1) in the cytoplasm. glycerol-3-phosphate acyltransferase (16:1), ER membrane, encoded by SCT1 or GPT2. model.S(1281,1001) curated (PR #222)
- palmitoleoyl-CoA(4-) + 1-acyl-sn-glycerol 3-phosphate (16:1) -> CoA + phosphatidate (1-16:1, 2-16:1) in the cytoplasm. 1-acyl-sn-glycerol-3-phosphate acyltransferase (1-16:1, 2-16:1), ER membrane, encoded by ALE1.
- H2O + phosphatidate (1-16:1, 2-16:1) -> 2 H+ + phosphate + diglyceride (1-16:1, 2-16:1) in the cytoplasm. PA phosphatase (1-16:1, 2-16:1), ER membrane, encoded by PAH1. model.S(1281,1038) curated (PR #222)
- palmitoyl-CoA + diglyceride (1-16:1, 2-16:1) -> CoA + triglyceride (1-16:1, 2-16:1, 3-16:0) in the cytoplasm. diacylglycerol acyltransferase (1-16:1, 2-16:1, 3-16:0), ER membrane, encoded by ARE1 or ARE2 or DGA1.
- palmitoleoyl-CoA(4-) + diglyceride (1-16:1, 2-16:1) -> CoA + triglyceride (1-16:1, 2-16:1, 3-16:1) in the cytoplasm. diacylglycerol acyltransferase (1-16:1, 2-16:1, 3-16:1), ER membrane, encoded by ARE1 or ARE2 or DGA1.
- stearoyl-CoA + diglyceride (1-16:1, 2-16:1) -> CoA + triglyceride (1-16:1, 2-16:1, 3-18:0) in the cytoplasm. diacylglycerol acyltransferase (1-16:1, 2-16:1, 3-18:0), ER membrane, encoded by ARE1 or ARE2 or DGA1.
- oleoyl-CoA + diglyceride (1-16:1, 2-16:1) -> CoA + triglyceride (1-16:1, 2-16:1, 3-18:1) in the cytoplasm. diacylglycerol acyltransferase (1-16:1, 2-16:1, 3-18:1), ER membrane, encoded by ARE1 or ARE2 or DGA1.
- oleoyl-CoA + 1-acyl-sn-glycerol 3-phosphate (16:1) -> CoA + phosphatidate (1-16:1, 2-18:1) in the cytoplasm. 1-acyl-sn-glycerol-3-phosphate acyltransferase (1-16:1, 2-18:1), ER membrane, encoded by SLC1 or ALE1.
- H2O + phosphatidate (1-16:1, 2-18:1) -> 2 H+ + phosphate + diglyceride (1-16:1, 2-18:1) in the cytoplasm. PA phosphatase (1-16:1, 2-18:1), ER membrane, encoded by PAH1. model.S(1281,1039) curated (PR #222)
- palmitoyl-CoA + diglyceride (1-16:1, 2-18:1) -> CoA + triglyceride (1-16:1, 2-18:1, 3-16:0) in the cytoplasm. diacylglycerol acyltransferase (1-16:1, 2-18:1, 3-16:0), ER membrane, encoded by ARE1 or ARE2 or DGA1.
- palmitoleoyl-CoA(4-) + diglyceride (1-16:1, 2-18:1) -> CoA + triglyceride (1-16:1, 2-18:1, 3-16:1) in the cytoplasm. diacylglycerol acyltransferase (1-16:1, 2-18:1, 3-16:1), ER membrane, encoded by ARE1 or ARE2 or DGA1.
- stearoyl-CoA + diglyceride (1-16:1, 2-18:1) -> CoA + triglyceride (1-16:1, 2-18:1, 3-18:0) in the cytoplasm. diacylglycerol acyltransferase (1-16:1, 2-18:1, 3-18:0), ER membrane, encoded by ARE1 or ARE2 or DGA1.
- oleoyl-CoA + diglyceride (1-16:1, 2-18:1) -> CoA + triglyceride (1-16:1, 2-18:1, 3-18:1) in the cytoplasm. diacylglycerol acyltransferase (1-16:1, 2-18:1, 3-18:1), ER membrane, encoded by ARE1 or ARE2 or DGA1.
- 2 H+ + stearoyl-CoA + glycerol 3-phosphate -> CoA + 1-acyl-sn-glycerol 3-phosphate (18:0) in the cytoplasm. glycerol-3-phosphate acyltransferase (18:0), ER membrane, encoded by GPT2. model.S(1281,1002) curated (PR #222)
- palmitoleoyl-CoA(4-) + 1-acyl-sn-glycerol 3-phosphate (18:0) -> CoA + phosphatidate (1-18:0, 2-16:1) in the cytoplasm. 1-acyl-sn-glycerol-3-phosphate acyltransferase (1-18:0, 2-16:1), ER membrane, encoded by ALE1.
- H2O + phosphatidate (1-18:0, 2-16:1) -> 2 H+ + phosphate + diglyceride (1-18:0, 2-16:1) in the cytoplasm. PA phosphatase (1-18:0, 2-16:1), ER membrane, encoded by PAH1. model.S(1281,1040) curated (PR #222)
- palmitoyl-CoA + diglyceride (1-18:0, 2-16:1) -> CoA + triglyceride (1-18:0, 2-16:1, 3-16:0) in the cytoplasm. diacylglycerol acyltransferase (1-18:0, 2-16:1, 3-16:0), ER membrane, encoded by ARE1 or ARE2 or DGA1.
- palmitoleoyl-CoA(4-) + diglyceride (1-18:0, 2-16:1) -> CoA + triglyceride (1-18:0, 2-16:1, 3-16:1) in the cytoplasm. diacylglycerol acyltransferase (1-18:0, 2-16:1, 3-16:1), ER membrane, encoded by ARE1 or ARE2 or DGA1.
- stearoyl-CoA + diglyceride (1-18:0, 2-16:1) -> CoA + triglyceride (1-18:0, 2-16:1, 3-18:0) in the cytoplasm. diacylglycerol acyltransferase (1-18:0, 2-16:1, 3-18:0), ER membrane, encoded by ARE1 or ARE2 or DGA1.
- oleoyl-CoA + diglyceride (1-18:0, 2-16:1) -> CoA + triglyceride (1-18:0, 2-16:1, 3-18:1) in the cytoplasm. diacylglycerol acyltransferase (1-18:0, 2-16:1, 3-18:1), ER membrane, encoded by ARE1 or ARE2 or DGA1.
- oleoyl-CoA + 1-acyl-sn-glycerol 3-phosphate (18:0) -> CoA + phosphatidate (1-18:0, 2-18:1) in the cytoplasm. 1-acyl-sn-glycerol-3-phosphate acyltransferase (1-18:0, 2-18:1), ER membrane, encoded by SLC1 or ALE1.
- H2O + phosphatidate (1-18:0, 2-18:1) -> 2 H+ + phosphate + diglyceride (1-18:0, 2-18:1) in the cytoplasm. PA phosphatase (1-18:0, 2-18:1), ER membrane, encoded by PAH1. model.S(1281,1041) curated (PR #222)
- palmitoyl-CoA + diglyceride (1-18:0, 2-18:1) -> CoA + triglyceride (1-18:0, 2-18:1, 3-16:0) in the cytoplasm. diacylglycerol acyltransferase (1-18:0, 2-18:1, 3-16:0), ER membrane, encoded by ARE1 or ARE2 or DGA1.
- palmitoleoyl-CoA(4-) + diglyceride (1-18:0, 2-18:1) -> CoA + triglyceride (1-18:0, 2-18:1, 3-16:1) in the cytoplasm. diacylglycerol acyltransferase (1-18:0, 2-18:1, 3-16:1), ER membrane, encoded by ARE1 or ARE2 or DGA1.
- stearoyl-CoA + diglyceride (1-18:0, 2-18:1) -> CoA + triglyceride (1-18:0, 2-18:1, 3-18:0) in the cytoplasm. diacylglycerol acyltransferase (1-18:0, 2-18:1, 3-18:0), ER membrane, encoded by ARE1 or ARE2 or DGA1.
- oleoyl-CoA + diglyceride (1-18:0, 2-18:1) -> CoA + triglyceride (1-18:0, 2-18:1, 3-18:1) in the cytoplasm. diacylglycerol acyltransferase (1-18:0, 2-18:1, 3-18:1), ER membrane, encoded by ARE1 or ARE2 or DGA1.
- 2 H+ + oleoyl-CoA + glycerol 3-phosphate -> CoA + 1-acyl-sn-glycerol 3-phosphate (18:1) in the cytoplasm. glycerol-3-phosphate acyltransferase (18:1), ER membrane, encoded by GPT2. model.S(1281,1003) curated (PR #222)
- palmitoleoyl-CoA(4-) + 1-acyl-sn-glycerol 3-phosphate (18:1) -> CoA + phosphatidate (1-18:1, 2-16:1) in the cytoplasm. 1-acyl-sn-glycerol-3-phosphate acyltransferase (1-18:1, 2-16:1), ER membrane, encoded by ALE1.
- H2O + phosphatidate (1-18:1, 2-16:1) -> 2 H+ + phosphate + diglyceride (1-18:1, 2-16:1) in the cytoplasm. PA phosphatase (1-18:1, 2-16:1), ER membrane, encoded by PAH1. model.S(1281,1042) curated (PR #222)
- palmitoyl-CoA + diglyceride (1-18:1, 2-16:1) -> CoA + triglyceride (1-18:1, 2-16:1, 3-16:0) in the cytoplasm. diacylglycerol acyltransferase (1-18:1, 2-16:1, 3-16:0), ER membrane, encoded by ARE1 or ARE2 or DGA1.
- palmitoleoyl-CoA(4-) + diglyceride (1-18:1, 2-16:1) -> CoA + triglyceride (1-18:1, 2-16:1, 3-16:1) in the cytoplasm. diacylglycerol acyltransferase (1-18:1, 2-16:1, 3-16:1), ER membrane, encoded by ARE1 or ARE2 or DGA1.
- stearoyl-CoA + diglyceride (1-18:1, 2-16:1) -> CoA + triglyceride (1-18:1, 2-16:1, 3-18:0) in the cytoplasm. diacylglycerol acyltransferase (1-18:1, 2-16:1, 3-18:0), ER membrane, encoded by ARE1 or ARE2 or DGA1.
- oleoyl-CoA + diglyceride (1-18:1, 2-16:1) -> CoA + triglyceride (1-18:1, 2-16:1, 3-18:1) in the cytoplasm. diacylglycerol acyltransferase (1-18:1, 2-16:1, 3-18:1), ER membrane, encoded by ARE1 or ARE2 or DGA1.
- oleoyl-CoA + 1-acyl-sn-glycerol 3-phosphate (18:1) -> CoA + phosphatidate (1-18:1, 2-18:1) in the cytoplasm. 1-acyl-sn-glycerol-3-phosphate acyltransferase (1-18:1, 2-18:1), ER membrane, encoded by SLC1 or ALE1.
- H2O + phosphatidate (1-18:1, 2-18:1) -> 2 H+ + phosphate + diglyceride (1-18:1, 2-18:1) in the cytoplasm. PA phosphatase (1-18:1, 2-18:1), ER membrane, encoded by PAH1. model.S(1281,1043) curated (PR #222)
- palmitoyl-CoA + diglyceride (1-18:1, 2-18:1) -> CoA + triglyceride (1-18:1, 2-18:1, 3-16:0) in the cytoplasm. diacylglycerol acyltransferase (1-18:1, 2-18:1, 3-16:0), ER membrane, encoded by ARE1 or ARE2 or DGA1.
- palmitoleoyl-CoA(4-) + diglyceride (1-18:1, 2-18:1) -> CoA + triglyceride (1-18:1, 2-18:1, 3-16:1) in the cytoplasm. diacylglycerol acyltransferase (1-18:1, 2-18:1, 3-16:1), ER membrane, encoded by ARE1 or ARE2 or DGA1.
- stearoyl-CoA + diglyceride (1-18:1, 2-18:1) -> CoA + triglyceride (1-18:1, 2-18:1, 3-18:0) in the cytoplasm. diacylglycerol acyltransferase (1-18:1, 2-18:1, 3-18:0), ER membrane, encoded by ARE1 or ARE2 or DGA1.
- oleoyl-CoA + diglyceride (1-18:1, 2-18:1) -> CoA + triglyceride (1-18:1, 2-18:1, 3-18:1) in the cytoplasm. diacylglycerol acyltransferase (1-18:1, 2-18:1, 3-18:1), ER membrane, encoded by ARE1 or ARE2 or DGA1.
- glycerol 3-phosphate + 2 H+ + palmitoyl-CoA -> CoA + 1-acyl-sn-glycerol 3-phosphate (16:0) in the cytoplasm. glycerol-3-phosphate acyltransferase (16:0), lipid particle, encoded by GPT2. model.S(1281,1008) curated (PR #222)
- oleoyl-CoA + 1-acyl-sn-glycerol 3-phosphate (16:0) -> CoA + phosphatidate (1-16:0, 2-18:1) in the cytoplasm. 1-acyl-sn-glycerol-3-phosphate acyltransferase (1-16:0, 2-18:1), lipid particle, encoded by SLC1 or TGL4 or TGL5.
- glycerol 3-phosphate + 2 H+ + palmitoleoyl-CoA(4-) -> CoA + 1-acyl-sn-glycerol 3-phosphate (16:1) in the cytoplasm. glycerol-3-phosphate acyltransferase (16:1), lipid particle, encoded by GPT2. model.S(1281,1009) curated (PR #222)
- oleoyl-CoA + 1-acyl-sn-glycerol 3-phosphate (16:1) -> CoA + phosphatidate (1-16:1, 2-18:1) in the cytoplasm. 1-acyl-sn-glycerol-3-phosphate acyltransferase (1-16:1, 2-18:1), lipid particle, encoded by SLC1 or TGL4 or TGL5.
- glycerol 3-phosphate + 2 H+ + stearoyl-CoA -> CoA + 1-acyl-sn-glycerol 3-phosphate (18:0) in the cytoplasm. glycerol-3-phosphate acyltransferase (18:0), lipid particle, encoded by GPT2. model.S(1281,1010) curated (PR #222)
- oleoyl-CoA + 1-acyl-sn-glycerol 3-phosphate (18:0) -> CoA + phosphatidate (1-18:0, 2-18:1) in the cytoplasm. 1-acyl-sn-glycerol-3-phosphate acyltransferase (1-18:0, 2-18:1), lipid particle, encoded by SLC1 or TGL4 or TGL5.
- oleoyl-CoA + 1-acyl-sn-glycerol 3-phosphate (18:1) -> CoA + phosphatidate (1-18:1, 2-18:1) in the cytoplasm. 1-acyl-sn-glycerol-3-phosphate acyltransferase (1-18:1, 2-18:1), lipid particle, encoded by SLC1 or TGL4 or TGL5.
- H2O + 1-monoglyceride (16:0) -> H+ + palmitate + glycerol in the cytoplasm. MAG lipase (1-16:0), lipid particle, encoded by YJU3.
- H2O + 1-monoglyceride (16:1) -> H+ + palmitoleate + glycerol in the cytoplasm. MAG lipase (1-16:1), lipid particle, encoded by YJU3.
- H2O + 1-monoglyceride (18:0) -> H+ + stearate + glycerol in the cytoplasm. MAG lipase (1-18:0), lipid particle, encoded by YJU3.
- H2O + 1-monoglyceride (18:1) -> H+ + oleate + glycerol in the cytoplasm. MAG lipase (1-18:1), lipid particle, encoded by YJU3.
- phosphatidate (1-16:0, 2-16:1) + H+ + ATP <-> ADP + 1,2-diacylglycerol 3-diphosphate (1-16:0, 2-16:1) in the cytoplasm. PA kinase (1-16:0, 2-16:1), Golgi membrane, no gene assigned. model.S(1640,2934) curated (PR #222)
- phosphatidate (1-16:1, 2-16:1) + H+ + ATP <-> ADP + 1,2-diacylglycerol 3-diphosphate (1-16:1, 2-16:1) in the cytoplasm. PA kinase (1-16:1, 2-16:1), Golgi membrane, no gene assigned. model.S(1640,2935) curated (PR #222)
- phosphatidate (1-18:0, 2-16:1) + H+ + ATP <-> ADP + 1,2-diacylglycerol 3-diphosphate (1-18:0, 2-16:1) in the cytoplasm. PA kinase (1-18:0, 2-16:1), Golgi membrane, no gene assigned. model.S(1640,2936) curated (PR #222)
- phosphatidate (1-18:1, 2-16:1) + H+ + ATP <-> ADP + 1,2-diacylglycerol 3-diphosphate (1-18:1, 2-16:1) in the cytoplasm. PA kinase (1-18:1, 2-16:1), Golgi membrane, no gene assigned. model.S(1640,2937) curated (PR #222)
- phosphatidate (1-16:0, 2-18:1) + H+ + ATP <-> ADP + 1,2-diacylglycerol 3-diphosphate (1-16:0, 2-18:1) in the cytoplasm. PA kinase (1-16:0, 2-18:1), Golgi membrane, no gene assigned. model.S(1640,2938) curated (PR #222)
- phosphatidate (1-16:1, 2-18:1) + H+ + ATP <-> ADP + 1,2-diacylglycerol 3-diphosphate (1-16:1, 2-18:1) in the cytoplasm. PA kinase (1-16:1, 2-18:1), Golgi membrane, no gene assigned. model.S(1640,2939) curated (PR #222)
- phosphatidate (1-18:0, 2-18:1) + H+ + ATP <-> ADP + 1,2-diacylglycerol 3-diphosphate (1-18:0, 2-18:1) in the cytoplasm. PA kinase (1-18:0, 2-18:1), Golgi membrane, no gene assigned. model.S(1640,2940) curated (PR #222)
- phosphatidate (1-18:1, 2-18:1) + H+ + ATP <-> ADP + 1,2-diacylglycerol 3-diphosphate (1-18:1, 2-18:1) in the cytoplasm. PA kinase (1-18:1, 2-18:1), Golgi membrane, no gene assigned. model.S(1640,2941) curated (PR #222)
- phosphatidate (1-16:0, 2-16:1) + H+ + ATP <-> ADP + 1,2-diacylglycerol 3-diphosphate (1-16:0, 2-16:1) in the cytoplasm. PA kinase (1-16:0, 2-16:1), vacuolar membrane, no gene assigned. model.S(1658,2942) curated (PR #222)
- phosphatidate (1-16:1, 2-16:1) + H+ + ATP <-> ADP + 1,2-diacylglycerol 3-diphosphate (1-16:1, 2-16:1) in the cytoplasm. PA kinase (1-16:1, 2-16:1), vacuolar membrane, no gene assigned. model.S(1658,2943) curated (PR #222)
- phosphatidate (1-18:0, 2-16:1) + H+ + ATP <-> ADP + 1,2-diacylglycerol 3-diphosphate (1-18:0, 2-16:1) in the cytoplasm. PA kinase (1-18:0, 2-16:1), vacuolar membrane, no gene assigned. model.S(1658,2944) curated (PR #222)
- phosphatidate (1-18:1, 2-16:1) + H+ + ATP <-> ADP + 1,2-diacylglycerol 3-diphosphate (1-18:1, 2-16:1) in the cytoplasm. PA kinase (1-18:1, 2-16:1), vacuolar membrane, no gene assigned. model.S(1658,2945) curated (PR #222)
- phosphatidate (1-16:0, 2-18:1) + H+ + ATP <-> ADP + 1,2-diacylglycerol 3-diphosphate (1-16:0, 2-18:1) in the cytoplasm. PA kinase (1-16:0, 2-18:1), vacuolar membrane, no gene assigned. model.S(1658,2946) curated (PR #222)
- phosphatidate (1-16:1, 2-18:1) + H+ + ATP <-> ADP + 1,2-diacylglycerol 3-diphosphate (1-16:1, 2-18:1) in the cytoplasm. PA kinase (1-16:1, 2-18:1), vacuolar membrane, no gene assigned. model.S(1658,2947) curated (PR #222)
- phosphatidate (1-18:0, 2-18:1) + H+ + ATP <-> ADP + 1,2-diacylglycerol 3-diphosphate (1-18:0, 2-18:1) in the cytoplasm. PA kinase (1-18:0, 2-18:1), vacuolar membrane, no gene assigned. model.S(1658,2948) curated (PR #222)
- phosphatidate (1-18:1, 2-18:1) + H+ + ATP <-> ADP + 1,2-diacylglycerol 3-diphosphate (1-18:1, 2-18:1) in the cytoplasm. PA kinase (1-18:1, 2-18:1), vacuolar membrane, no gene assigned. model.S(1658,2949) curated (PR #222)
- H2O + glycerol 2-phosphate(2-) -> glycerol + phosphate in the cytoplasm. Glycerol-2-phosphate phosphohydrolase, no gene assigned.
- H2O + glycerol 1-phosphate -> glycerol + phosphate in the cytoplasm. glycerol-1-phosphate phosphohydrolase, encoded by GPP1 or GPP2. added after the Biolog update (PR #149); glycerol 1-phosphate_P Source
- palmitoyl-CoA + diglyceride (1-16:0, 2-16:1) -> CoA + triglyceride (1-16:0, 2-16:1, 3-16:0) in the cytoplasm. diacylglycerol acyltransferase (1-16:0, 2-16:1, 3-16:0), lipid particle, encoded by DGA1.
- triglyceride (1-16:0, 2-16:1, 3-16:0) + H2O -> H+ + palmitate + diglyceride (1-16:0, 2-16:1) in the cytoplasm. TAG lipase (1-16:0, 2-16:1, 3-16:0), lipid particle, encoded by LDH1 or TGL4 or TGL3 or TGL5 or ATG15.
- palmitoleoyl-CoA(4-) + diglyceride (1-16:0, 2-16:1) -> CoA + triglyceride (1-16:0, 2-16:1, 3-16:1) in the cytoplasm. diacylglycerol acyltransferase (1-16:0, 2-16:1, 3-16:1), lipid particle, encoded by DGA1.
- triglyceride (1-16:0, 2-16:1, 3-16:1) + H2O -> H+ + palmitoleate + diglyceride (1-16:0, 2-16:1) in the cytoplasm. TAG lipase (1-16:0, 2-16:1, 3-16:1), lipid particle, encoded by LDH1 or TGL4 or TGL3 or TGL5.
- stearoyl-CoA + diglyceride (1-16:0, 2-16:1) -> CoA + triglyceride (1-16:0, 2-16:1, 3-18:0) in the cytoplasm. diacylglycerol acyltransferase (1-16:0, 2-16:1, 3-18:0), lipid particle, encoded by DGA1.
- triglyceride (1-16:0, 2-16:1, 3-18:0) + H2O -> H+ + stearate + diglyceride (1-16:0, 2-16:1) in the cytoplasm. TAG lipase (1-16:0, 2-16:1, 3-18:0), lipid particle, encoded by LDH1 or TGL4 or TGL3 or TGL5.
- oleoyl-CoA + diglyceride (1-16:0, 2-16:1) -> CoA + triglyceride (1-16:0, 2-16:1, 3-18:1) in the cytoplasm. diacylglycerol acyltransferase (1-16:0, 2-16:1, 3-18:1), lipid particle, encoded by DGA1.
- triglyceride (1-16:0, 2-16:1, 3-18:1) + H2O -> H+ + oleate + diglyceride (1-16:0, 2-16:1) in the cytoplasm. TAG lipase (1-16:0, 2-16:1, 3-18:1), lipid particle, encoded by LDH1 or TGL4 or TGL3 or TGL5.
- palmitoyl-CoA + diglyceride (1-16:0, 2-18:1) -> CoA + triglyceride (1-16:0, 2-18:1, 3-16:0) in the cytoplasm. diacylglycerol acyltransferase (1-16:0, 2-18:1, 3-16:0), lipid particle, encoded by DGA1.
- triglyceride (1-16:0, 2-18:1, 3-16:0) + H2O -> H+ + palmitate + diglyceride (1-16:0, 2-18:1) in the cytoplasm. TAG lipase (1-16:0, 2-18:1, 3-16:0), lipid particle, encoded by LDH1 or TGL4 or TGL3 or TGL5.
- palmitoleoyl-CoA(4-) + diglyceride (1-16:0, 2-18:1) -> CoA + triglyceride (1-16:0, 2-18:1, 3-16:1) in the cytoplasm. diacylglycerol acyltransferase (1-16:0, 2-18:1, 3-16:1), lipid particle, encoded by DGA1.
- triglyceride (1-16:0, 2-18:1, 3-16:1) + H2O -> H+ + palmitoleate + diglyceride (1-16:0, 2-18:1) in the cytoplasm. TAG lipase (1-16:0, 2-18:1, 3-16:1), lipid particle, encoded by LDH1 or TGL4 or TGL3 or TGL5.
- stearoyl-CoA + diglyceride (1-16:0, 2-18:1) -> CoA + triglyceride (1-16:0, 2-18:1, 3-18:0) in the cytoplasm. diacylglycerol acyltransferase (1-16:0, 2-18:1, 3-18:0), lipid particle, encoded by DGA1.
- triglyceride (1-16:0, 2-18:1, 3-18:0) + H2O -> H+ + stearate + diglyceride (1-16:0, 2-18:1) in the cytoplasm. TAG lipase (1-16:0, 2-18:1, 3-18:0), lipid particle, encoded by LDH1 or TGL4 or TGL3 or TGL5.
- oleoyl-CoA + diglyceride (1-16:0, 2-18:1) -> CoA + triglyceride (1-16:0, 2-18:1, 3-18:1) in the cytoplasm. diacylglycerol acyltransferase (1-16:0, 2-18:1, 3-18:1), lipid particle, encoded by DGA1.
- triglyceride (1-16:0, 2-18:1, 3-18:1) + H2O -> H+ + oleate + diglyceride (1-16:0, 2-18:1) in the cytoplasm. TAG lipase (1-16:0, 2-18:1, 3-18:1), lipid particle, encoded by LDH1 or TGL4 or TGL3 or TGL5.
- palmitoyl-CoA + diglyceride (1-16:1, 2-16:1) -> CoA + triglyceride (1-16:1, 2-16:1, 3-16:0) in the cytoplasm. diacylglycerol acyltransferase (1-16:1, 2-16:1, 3-16:0), lipid particle, encoded by DGA1.
- triglyceride (1-16:1, 2-16:1, 3-16:0) + H2O -> H+ + palmitate + diglyceride (1-16:1, 2-16:1) in the cytoplasm. TAG lipase (1-16:1, 2-16:1, 3-16:0), lipid particle, encoded by LDH1 or TGL4 or TGL3 or TGL5.
- palmitoleoyl-CoA(4-) + diglyceride (1-16:1, 2-16:1) -> CoA + triglyceride (1-16:1, 2-16:1, 3-16:1) in the cytoplasm. diacylglycerol acyltransferase (1-16:1, 2-16:1, 3-16:1), lipid particle, encoded by DGA1.
- triglyceride (1-16:1, 2-16:1, 3-16:1) + H2O -> H+ + palmitoleate + diglyceride (1-16:1, 2-16:1) in the cytoplasm. TAG lipase (1-16:1, 2-16:1, 3-16:1), lipid particle, encoded by LDH1 or TGL4 or TGL3 or TGL5.
- stearoyl-CoA + diglyceride (1-16:1, 2-16:1) -> CoA + triglyceride (1-16:1, 2-16:1, 3-18:0) in the cytoplasm. diacylglycerol acyltransferase (1-16:1, 2-16:1, 3-18:0), lipid particle, encoded by DGA1.
- triglyceride (1-16:1, 2-16:1, 3-18:0) + H2O -> H+ + stearate + diglyceride (1-16:1, 2-16:1) in the cytoplasm. TAG lipase (1-16:1, 2-16:1, 3-18:0), lipid particle, encoded by LDH1 or TGL4 or TGL3 or TGL5.
- oleoyl-CoA + diglyceride (1-16:1, 2-16:1) -> CoA + triglyceride (1-16:1, 2-16:1, 3-18:1) in the cytoplasm. diacylglycerol acyltransferase (1-16:1, 2-16:1, 3-18:1), lipid particle, encoded by DGA1.
- triglyceride (1-16:1, 2-16:1, 3-18:1) + H2O -> H+ + oleate + diglyceride (1-16:1, 2-16:1) in the cytoplasm. TAG lipase (1-16:1, 2-16:1, 3-18:1), lipid particle, encoded by LDH1 or TGL4 or TGL3 or TGL5.
- palmitoyl-CoA + diglyceride (1-16:1, 2-18:1) -> CoA + triglyceride (1-16:1, 2-18:1, 3-16:0) in the cytoplasm. diacylglycerol acyltransferase (1-16:1, 2-18:1, 3-16:0), lipid particle, encoded by DGA1.
- triglyceride (1-16:1, 2-18:1, 3-16:0) + H2O -> H+ + palmitate + diglyceride (1-16:1, 2-18:1) in the cytoplasm. TAG lipase (1-16:1, 2-18:1, 3-16:0), lipid particle, encoded by LDH1 or TGL4 or TGL3 or TGL5.
- palmitoleoyl-CoA(4-) + diglyceride (1-16:1, 2-18:1) -> CoA + triglyceride (1-16:1, 2-18:1, 3-16:1) in the cytoplasm. diacylglycerol acyltransferase (1-16:1, 2-18:1, 3-16:1), lipid particle, encoded by DGA1.
- triglyceride (1-16:1, 2-18:1, 3-16:1) + H2O -> H+ + palmitoleate + diglyceride (1-16:1, 2-18:1) in the cytoplasm. TAG lipase (1-16:1, 2-18:1, 3-16:1), lipid particle, encoded by LDH1 or TGL4 or TGL3 or TGL5.
- stearoyl-CoA + diglyceride (1-16:1, 2-18:1) -> CoA + triglyceride (1-16:1, 2-18:1, 3-18:0) in the cytoplasm. diacylglycerol acyltransferase (1-16:1, 2-18:1, 3-18:0), lipid particle, encoded by DGA1.
- triglyceride (1-16:1, 2-18:1, 3-18:0) + H2O -> H+ + stearate + diglyceride (1-16:1, 2-18:1) in the cytoplasm. TAG lipase (1-16:1, 2-18:1, 3-18:0), lipid particle, encoded by LDH1 or TGL4 or TGL3 or TGL5.
- oleoyl-CoA + diglyceride (1-16:1, 2-18:1) -> CoA + triglyceride (1-16:1, 2-18:1, 3-18:1) in the cytoplasm. diacylglycerol acyltransferase (1-16:1, 2-18:1, 3-18:1), lipid particle, encoded by DGA1.
- triglyceride (1-16:1, 2-18:1, 3-18:1) + H2O -> H+ + oleate + diglyceride (1-16:1, 2-18:1) in the cytoplasm. TAG lipase (1-16:1, 2-18:1, 3-18:1), lipid particle, encoded by LDH1 or TGL4 or TGL3 or TGL5.
- palmitoyl-CoA + diglyceride (1-18:0, 2-16:1) -> CoA + triglyceride (1-18:0, 2-16:1, 3-16:0) in the cytoplasm. diacylglycerol acyltransferase (1-18:0, 2-16:1, 3-16:0), lipid particle, encoded by DGA1.
- triglyceride (1-18:0, 2-16:1, 3-16:0) + H2O -> H+ + palmitate + diglyceride (1-18:0, 2-16:1) in the cytoplasm. TAG lipase (1-18:0, 2-16:1, 3-16:0), lipid particle, encoded by LDH1 or TGL4 or TGL3 or TGL5.
- palmitoleoyl-CoA(4-) + diglyceride (1-18:0, 2-16:1) -> CoA + triglyceride (1-18:0, 2-16:1, 3-16:1) in the cytoplasm. diacylglycerol acyltransferase (1-18:0, 2-16:1, 3-16:1), lipid particle, encoded by DGA1.
- triglyceride (1-18:0, 2-16:1, 3-16:1) + H2O -> H+ + palmitoleate + diglyceride (1-18:0, 2-16:1) in the cytoplasm. TAG lipase (1-18:0, 2-16:1, 3-16:1), lipid particle, encoded by LDH1 or TGL4 or TGL3 or TGL5.
- stearoyl-CoA + diglyceride (1-18:0, 2-16:1) -> CoA + triglyceride (1-18:0, 2-16:1, 3-18:0) in the cytoplasm. diacylglycerol acyltransferase (1-18:0, 2-16:1, 3-18:0), lipid particle, encoded by DGA1.
- triglyceride (1-18:0, 2-16:1, 3-18:0) + H2O -> H+ + stearate + diglyceride (1-18:0, 2-16:1) in the cytoplasm. TAG lipase (1-18:0, 2-16:1, 3-18:0), lipid particle, encoded by LDH1 or TGL4 or TGL3 or TGL5.
- oleoyl-CoA + diglyceride (1-18:0, 2-16:1) -> CoA + triglyceride (1-18:0, 2-16:1, 3-18:1) in the cytoplasm. diacylglycerol acyltransferase (1-18:0, 2-16:1, 3-18:1), lipid particle, encoded by DGA1.
- triglyceride (1-18:0, 2-16:1, 3-18:1) + H2O -> H+ + oleate + diglyceride (1-18:0, 2-16:1) in the cytoplasm. TAG lipase (1-18:0, 2-16:1, 3-18:1), lipid particle, encoded by LDH1 or TGL4 or TGL3 or TGL5.
- palmitoyl-CoA + diglyceride (1-18:0, 2-18:1) -> CoA + triglyceride (1-18:0, 2-18:1, 3-16:0) in the cytoplasm. diacylglycerol acyltransferase (1-18:0, 2-18:1, 3-16:0), lipid particle, encoded by DGA1.
- triglyceride (1-18:0, 2-18:1, 3-16:0) + H2O -> H+ + palmitate + diglyceride (1-18:0, 2-18:1) in the cytoplasm. TAG lipase (1-18:0, 2-18:1, 3-16:0), lipid particle, encoded by LDH1 or TGL4 or TGL3 or TGL5.
- palmitoleoyl-CoA(4-) + diglyceride (1-18:0, 2-18:1) -> CoA + triglyceride (1-18:0, 2-18:1, 3-16:1) in the cytoplasm. diacylglycerol acyltransferase (1-18:0, 2-18:1, 3-16:1), lipid particle, encoded by DGA1.
- triglyceride (1-18:0, 2-18:1, 3-16:1) + H2O -> H+ + palmitoleate + diglyceride (1-18:0, 2-18:1) in the cytoplasm. TAG lipase (1-18:0, 2-18:1, 3-16:1), lipid particle, encoded by LDH1 or TGL4 or TGL3 or TGL5.
- stearoyl-CoA + diglyceride (1-18:0, 2-18:1) -> CoA + triglyceride (1-18:0, 2-18:1, 3-18:0) in the cytoplasm. diacylglycerol acyltransferase (1-18:0, 2-18:1, 3-18:0), lipid particle, encoded by DGA1.
- triglyceride (1-18:0, 2-18:1, 3-18:0) + H2O -> H+ + stearate + diglyceride (1-18:0, 2-18:1) in the cytoplasm. TAG lipase (1-18:0, 2-18:1, 3-18:0), lipid particle, encoded by LDH1 or TGL4 or TGL3 or TGL5.
- oleoyl-CoA + diglyceride (1-18:0, 2-18:1) -> CoA + triglyceride (1-18:0, 2-18:1, 3-18:1) in the cytoplasm. diacylglycerol acyltransferase (1-18:0, 2-18:1, 3-18:1), lipid particle, encoded by DGA1.
- triglyceride (1-18:0, 2-18:1, 3-18:1) + H2O -> H+ + oleate + diglyceride (1-18:0, 2-18:1) in the cytoplasm. TAG lipase (1-18:0, 2-18:1, 3-18:1), lipid particle, encoded by LDH1 or TGL4 or TGL3 or TGL5.
- palmitoyl-CoA + diglyceride (1-18:1, 2-16:1) -> CoA + triglyceride (1-18:1, 2-16:1, 3-16:0) in the cytoplasm. diacylglycerol acyltransferase (1-18:1, 2-16:1, 3-16:0), lipid particle, encoded by DGA1.
- triglyceride (1-18:1, 2-16:1, 3-16:0) + H2O -> H+ + palmitate + diglyceride (1-18:1, 2-16:1) in the cytoplasm. TAG lipase (1-18:1, 2-16:1, 3-16:0), lipid particle, encoded by LDH1 or TGL4 or TGL3 or TGL5.
- palmitoleoyl-CoA(4-) + diglyceride (1-18:1, 2-16:1) -> CoA + triglyceride (1-18:1, 2-16:1, 3-16:1) in the cytoplasm. diacylglycerol acyltransferase (1-18:1, 2-16:1, 3-16:1), lipid particle, encoded by DGA1.
- triglyceride (1-18:1, 2-16:1, 3-16:1) + H2O -> H+ + palmitoleate + diglyceride (1-18:1, 2-16:1) in the cytoplasm. TAG lipase (1-18:1, 2-16:1, 3-16:1), lipid particle, encoded by LDH1 or TGL4 or TGL3 or TGL5.
- stearoyl-CoA + diglyceride (1-18:1, 2-16:1) -> CoA + triglyceride (1-18:1, 2-16:1, 3-18:0) in the cytoplasm. diacylglycerol acyltransferase (1-18:1, 2-16:1, 3-18:0), lipid particle, encoded by DGA1.
- triglyceride (1-18:1, 2-16:1, 3-18:0) + H2O -> H+ + stearate + diglyceride (1-18:1, 2-16:1) in the cytoplasm. TAG lipase (1-18:1, 2-16:1, 3-18:0), lipid particle, encoded by LDH1 or TGL4 or TGL3 or TGL5.
- oleoyl-CoA + diglyceride (1-18:1, 2-16:1) -> CoA + triglyceride (1-18:1, 2-16:1, 3-18:1) in the cytoplasm. diacylglycerol acyltransferase (1-18:1, 2-16:1, 3-18:1), lipid particle, encoded by DGA1.
- triglyceride (1-18:1, 2-16:1, 3-18:1) + H2O -> H+ + oleate + diglyceride (1-18:1, 2-16:1) in the cytoplasm. TAG lipase (1-18:1, 2-16:1, 3-18:1), lipid particle, encoded by LDH1 or TGL4 or TGL3 or TGL5.
- palmitoyl-CoA + diglyceride (1-18:1, 2-18:1) -> CoA + triglyceride (1-18:1, 2-18:1, 3-16:0) in the cytoplasm. diacylglycerol acyltransferase (1-18:1, 2-18:1, 3-16:0), lipid particle, encoded by DGA1.
- triglyceride (1-18:1, 2-18:1, 3-16:0) + H2O -> H+ + palmitate + diglyceride (1-18:1, 2-18:1) in the cytoplasm. TAG lipase (1-18:1, 2-18:1, 3-16:0), lipid particle, encoded by LDH1 or TGL4 or TGL3 or TGL5.
- palmitoleoyl-CoA(4-) + diglyceride (1-18:1, 2-18:1) -> CoA + triglyceride (1-18:1, 2-18:1, 3-16:1) in the cytoplasm. diacylglycerol acyltransferase (1-18:1, 2-18:1, 3-16:1), lipid particle, encoded by DGA1.
- triglyceride (1-18:1, 2-18:1, 3-16:1) + H2O -> H+ + palmitoleate + diglyceride (1-18:1, 2-18:1) in the cytoplasm. TAG lipase (1-18:1, 2-18:1, 3-16:1), lipid particle, encoded by LDH1 or TGL4 or TGL3 or TGL5.
- stearoyl-CoA + diglyceride (1-18:1, 2-18:1) -> CoA + triglyceride (1-18:1, 2-18:1, 3-18:0) in the cytoplasm. diacylglycerol acyltransferase (1-18:1, 2-18:1, 3-18:0), lipid particle, encoded by DGA1.
- triglyceride (1-18:1, 2-18:1, 3-18:0) + H2O -> H+ + stearate + diglyceride (1-18:1, 2-18:1) in the cytoplasm. TAG lipase (1-18:1, 2-18:1, 3-18:0), lipid particle, encoded by LDH1 or TGL4 or TGL3 or TGL5.
- oleoyl-CoA + diglyceride (1-18:1, 2-18:1) -> CoA + triglyceride (1-18:1, 2-18:1, 3-18:1) in the cytoplasm. diacylglycerol acyltransferase (1-18:1, 2-18:1, 3-18:1), lipid particle, encoded by DGA1.
- triglyceride (1-18:1, 2-18:1, 3-18:1) + H2O -> H+ + oleate + diglyceride (1-18:1, 2-18:1) in the cytoplasm. TAG lipase (1-18:1, 2-18:1, 3-18:1), lipid particle, encoded by LDH1 or TGL4 or TGL3 or TGL5.